SRR9205621.asm1 (Gibbons-Lab/2021_microbiome_course_data), a genome-scale metabolic model of an organism or community that the file does not name: subsystems with one or two reactions
The model file names no subsystems; reactions are grouped by the subsystem or pathway that their identifiers have in BiGG, VMH, KEGG or MetaCyc, so a group may be only a fragment of its pathway.

- H+ + L-Lactaldehyde + Nicotinamide adenine dinucleotide phosphate - reduced ⇌ 1,3-Propanediol + Nicotinamide adenine dinucleotide phosphate in the cytosol. 1,3-propanediol dehydrogenase, encoded by k141_65_113.
- D-Mannose ⇌ D-Glucose in the cytosol. Manose epimerase, no gene assigned.
Subsystem: Alternate Carbon

- 2-Dehydropantoate ⇌ 3-Methyl-2-oxobutanoate + Formaldehyde in the cytosol. 2-dehydropantoate formaldehyde-lyase (3-methyl-2-oxobutanoate-forming) (EC 2.1.2.11, 4.1.2.12), encoded by k141_35_17.
- Beta-Alanine + ATP + (R)-Pantoate → AMP + H+ + (R)-Pantothenate + Diphosphate in the cytosol. Pantoate---beta-alanine ligase (EC 6.3.2.1), encoded by k141_65_72.
Subsystem: Pantothenate and CoA biosynthesis

- 4-Aminobutanal + H2O + Nicotinamide adenine dinucleotide phosphate ⇌ 4-Aminobutanoate + 2 H+ + Nicotinamide adenine dinucleotide phosphate - reduced in the cytosol. 4-Aminobutyraldehyde:NAD+ oxidoreductase (EC 1.2.1.3), no gene assigned.
Subsystem: Urea cycle and metabolism of amino groups

- 4-Aminobenzoate [cytosol] ⇌ 4-Aminobenzoate [extracellular space]. 4 Aminobenzoate mitochondrial transport via diffusion, no gene assigned.
- Isobutanol [cytosol] → Isobutanol [extracellular space]. IBTOLt, no gene assigned.
Subsystem: Transport of unknown mechanism

- Acetoacetyl-CoA + H+ + Nicotinamide adenine dinucleotide phosphate - reduced ⇌ (R)-3-Hydroxybutyryl-CoA + Nicotinamide adenine dinucleotide phosphate in the cytosol. Acetoacetyl CoA reductase (EC 1.1.1.36), encoded by k141_58_57.
Subsystem: PHB byosynthesis

- N-Acetyl-D-glucosamine 6-phosphate ⇌ N-Acetyl-D-glucosamine 1-phosphate in the cytosol. Phosphoacetylglucosamine mutase (EC 5.4.2.3), no gene assigned.
Subsystem: Aminosugars metabolism

- R Acetoin + Coenzyme A + Nicotinamide adenine dinucleotide → Acetaldehyde + Acetyl-CoA + H+ + Nicotinamide adenine dinucleotide - reduced in the cytosol. Acetoin dehydrogenase, encoded by k141_24_171.
Subsystem: Alternate Carbon, Butanediol Metabolism

- O Acetyl L homoserine + Hydrogen sulfide → Acetate + L-Homocysteine + H+ in the cytosol. O-aceytlhomoserine thiol lyase, encoded by k141_24_125.
Subsystem: Amino acid metabolism: Cysteine and Methionine metabolism

- 5-amino-1-(5-phospho-D-ribosyl)imidazole + CO2 ⇌ 5-amino-1-(5-phospho-D-ribosyl)imidazole-4-carboxylate + H+ in the cytosol. Phosphoribosylaminoimidazole carboxylase (EC 4.1.1.21), encoded by k141_9_21 or k141_9_22 or (k141_9_21 and k141_9_22).
Subsystem: IMP Biosynthesis

- D-Glyceraldehyde + H+ + Nicotinamide adenine dinucleotide phosphate - reduced ⇌ Glycerol + Nicotinamide adenine dinucleotide phosphate in the cytosol. Alcohol dehydrogenase  glycerol  NADP (EC 1.1.1.2, 1.1.1.21, 1.1.1.372, 1.1.1.72), encoded by k141_46_139 or k141_49_143 or k141_49_27.
Subsystem: Glycerolipid metabolism

- 2-Demethylmenaquinone 8 + S-Adenosyl-L-methionine + H+ → S-Adenosyl-L-homocysteine + Menaquinol 8 in the cytosol. S-adenosylmethione:2-demthylmenaquinone methyltransferase (menaquinone 8), encoded by k141_26_167.
Subsystem: Ubiquinone Biosynthesis

- L-Carnosine + H2O → Beta-Alanine + L-Histidine in the cytosol. Nalpha-(beta-alanyl)-L-histidine hydrolase IR, encoded by k141_15_13 or k141_24_20 or k141_56_8.
- Beta-Alanine + Pyruvate ⇌ L-Alanine + Malonate semialdehyde in the cytosol. B alanine pyruvate aminotransferase (EC 2.6.1.18), no gene assigned.
Subsystem: beta-Alanine metabolism

- ATP + H+ + Pantetheine 4'-phosphate → Dephospho-CoA + Diphosphate in the cytosol. ATP:pantetheine-4'-phosphate adenylyltransferase (EC 2.7.7.3), encoded by k141_66_53.
Subsystem: Cofactor and Prosthetic Group Biosynthesis, Pantothenate and CoA Biosynthesis

- Adenosine 5'-phosphosulfate + Reduced thioredoxin → AMP + 2 H+ + Sulfite + Oxidized thioredoxin in the cytosol. Adenosine 5'-phosphosulfate reductase; (EC 1.8.4.10), encoded by k141_24_36.
- Methanethiol + 3 H2O + 3 Nicotinamide adenine dinucleotide phosphate ⇌ 4 H+ + Methanesulfonate + 3 Nicotinamide adenine dinucleotide phosphate - reduced in the cytosol. Metanesulfonate reductase  NADPH2 (EC 1.8.2.2), no gene assigned.
Subsystem: Sulfur metabolism

- L-Arginine + H2O → Ornithine + Urea in the cytosol. Arginase (EC 3.5.3.1), encoded by k141_46_45.
Subsystem: Urea cycle/amino group metabolism

- L-Aspartate + Nicotinamide adenine dinucleotide → 2 H+ + Iminoaspartate + Nicotinamide adenine dinucleotide - reduced in the cytosol. L-aspartate oxidase (EC 1.4.1.21), encoded by k141_19_229.
- L-Aspartate + Nicotinamide adenine dinucleotide phosphate → 2 H+ + Iminoaspartate + Nicotinamide adenine dinucleotide phosphate - reduced in the cytosol. L-aspartate oxidase (EC 1.4.1.21), encoded by k141_19_229.
Subsystem: Nicotinate and nicotinamide metabolism

- Cellobiose + H2O → 2 D-Glucose in the periplasm. Beta glucosidase  periplasmic, encoded by k141_19_109.
Subsystem: Cell Envelope Biosynthesis, Cellulose Metabolism

- 2 Hydrogen peroxide → 2 H2O + O2 in the cytosol. Catalase (EC 1.11.1.21, 1.11.1.6), encoded by k141_15_23 or k141_26_178.
- 2 H+ + 2 Superoxide anion → Hydrogen peroxide + O2 in the cytosol. Superoxide dismutase (EC 1.15.1.1), encoded by k141_47_10.
Subsystem: ROS Detoxification

- Choline + Nicotinamide adenine dinucleotide → Betaine aldehyde + H+ + Nicotinamide adenine dinucleotide - reduced in the cytosol. Choline dehydrogenase (EC 1.1.1.1), encoded by k141_46_139 or k141_49_27.
Subsystem: Other Amino Acid Metabolism

- Choline + Flavin adenine dinucleotide oxidized → Betaine aldehyde + Flavin adenine dinucleotide reduced in the cytosol. Choline dehydrogenase  FAD dependent (EC 1.1.99.1), encoded by k141_49_27.
Subsystem: Other function

- 2 H+ [cytosol] + Menaquinol 7 [cytosol] + 0.5 O2 [cytosol] → H2O [cytosol] + 2 H+ [extracellular space] + Menaquinone 7 [cytosol]. Menaquinol oxidase  71 protons, encoded by k141_46_81 or (k141_46_80 and k141_46_81).
Subsystem: Membrane bioenergetics

- Flavin adenine dinucleotide reduced + Menaquinone 8 → Flavin adenine dinucleotide oxidized + Menaquinol 8 in the cytosol. Menaquinone:FAD oxidoreductase, encoded by k141_38_155 or (k141_38_155 and k141_38_156).
- Hydrogen [cytosol] + 2 H+ [cytosol] + Menaquinone 8 [cytosol] → 2 H+ [extracellular space] + Menaquinol 8 [cytosol]. Hydrogenase (menaquinone8: 2 protons), encoded by k141_8_55.
Subsystem: Energy Metabolism

- Farnesyl diphosphate + Isopentenyl diphosphate → Geranylgeranyl diphosphate + Diphosphate in the cytosol. Farnesyltranstransferase (EC 2.5.1.29), encoded by k141_26_60 or k141_43_117 or k141_71_15.
Subsystem: Cholesterol metabolism

- Beta-1,3/1,4-glucan (Barley, n=4, Glc beta1->3,4 Glc) + 3 H2O → 4 D-Glucose in the cytosol. Glucan hydrolysis by beta-1,4- and beta-1,3 glucosidase, encoded by k141_19_109 or k141_74_69.
- Beta-1,3/1,4-glucan (Barley, n=6, Glc beta1->3,4 Glc) + 5 H2O → 6 D-Glucose in the cytosol. Glucan hydrolysis by beta-1,4- and beta-1,3 glucosidase, encoded by k141_19_109 or k141_74_69.
Subsystem: Glucan Metabolism

- 4-Aminobutanoate [cytosol] + L-Glutamate [extracellular space] ⇌ 4-Aminobutanoate [extracellular space] + L-Glutamate [cytosol]. 4-aminobutyrate/glutamate antiport, encoded by k141_41_35.
Subsystem: Putative Transporters

- Glyoxylate + H+ + Nicotinamide adenine dinucleotide - reduced → Glycolate + Nicotinamide adenine dinucleotide in the cytosol. Glycolate dehydrogenase (NAD) (EC 1.1.1.26, 1.1.1.29, 1.1.1.79), encoded by k141_38_55.
Subsystem: Glyoxylate Metabolism

- Glyoxylate + H+ + Nicotinamide adenine dinucleotide - reduced + Ammonium → Glycine + H2O + Nicotinamide adenine dinucleotide in the cytosol. Gylcine dehydrogenase (deamidating), encoded by k141_56_4.
Subsystem: Photorespiration/Glyoxylate Degredation

- 2 Reduced glutathione + Hydrogen peroxide → Oxidized glutathione + 2 H2O in the cytosol. Glutathione peridoxase (EC 1.11.1.9), encoded by k141_24_152 or k141_43_121.
Subsystem: Glutathione metabolism

- All trans Hexaprenyl diphosphate + Isopentenyl diphosphate → All-trans-Heptaprenyl diphosphate + Diphosphate in the cytosol. Trans-hexaprenyltranstransferase (EC 2.5.1.-), encoded by k141_26_60.
Subsystem: Teichoic acid biosynthesis

- Mercaptopyruvate + Sulfite → Pyruvate + Thiosulfate in the cytosol. 3-Mercaptopyruvate:Cyanide Sulfurtransferase, no gene assigned.
Subsystem: Sulfite metabolism

- Isocitrate + Nicotinamide adenine dinucleotide ⇌ 2-Oxoglutarate + CO2 + Nicotinamide adenine dinucleotide - reduced in the cytosol. Isocitrate dehydrogenase (NAD) (EC 1.1.1.286, 1.1.1.41), encoded by k141_77_34.
Subsystem: Citrate cycle (TCA cycle)

- Acetyl-CoA + 20 H+ + 7 Malonyl CoA + 14 Nicotinamide adenine dinucleotide phosphate - reduced → 7 CO2 + 8 Coenzyme A + 6 H2O + Hexadecanoate (n-C16:0) + 14 Nicotinamide adenine dinucleotide phosphate in the cytosol. B-ketoacyl synthetase (palmitate, n-C16:0) (EC 2.3.1.41, 2.3.1.85), encoded by (k141_23_8 and k141_41_24) or (k141_23_8 and k141_58_57 and k141_65_2) or (k141_23_8 and k141_26_165 and k141_41_24 and k141_58_57 and k141_65_2).
Subsystem: Fatty acid elongation

- H2O + Laminaribiose → 2 D-Glucose in the cytosol. Laminaribiase, encoded by k141_19_109 or k141_74_69.
Subsystem: Laminarine Metabolism

- L-Lysine ⇌ D-Lysine in the cytosol. Lysine racemase (EC 5.1.1.5, 5.1.1.9), encoded by k141_74_41.
Subsystem: Lysine metabolism

- H2O + Mannotriose (beta-1,4) → D-Mannose + Mannobiose (beta-1,4) in the cytosol. Mannase, encoded by k141_22_17.
- H2O + Mannobiose (beta-1,4) → 2 D-Mannose in the cytosol. Mannase, encoded by k141_22_17.
Subsystem: Mannan Metabolism

- 2-C-methyl-D-erythritol 4-phosphate + CTP + H+ → 4-(cytidine 5'-diphospho)-2-C-methyl-D-erythritol + Diphosphate in the cytosol. 2-C-methyl-D-erythritol 4-phosphate cytidylyltransferase, encoded by k141_65_65.
Subsystem: Cofactor and Prosthetic Group Biosynthesis, Terpenoid backbone biosynthesis

- D-Glucose 6-phosphate → 1D-myo-Inositol 1-phosphate in the cytosol. Myo Inositol 1 phosphate synthase (EC 5.5.1.4), no gene assigned.
Subsystem: Inositol phosphate metabolism

- 2 H+ + 5,10-Methylenetetrahydrofolate + Nicotinamide adenine dinucleotide phosphate - reduced → 5-Methyltetrahydrofolate + Nicotinamide adenine dinucleotide phosphate in the cytosol. 5, 10 methylenetetrahydrofolate reductase NADPH (EC 1.5.1.20), encoded by k141_66_139 or k141_66_140.
Subsystem: Cofactor biosynthesis: Folate biosynthesis

- H+ + Ammonia ⇌ Ammonium in the cytosol. Ammomnium proton dissociation, spontaneous (no gene).
Subsystem: Other

- Nitrate [extracellular space] ⇌ Nitrate [cytosol]. Nitrate transport, extracellular, no gene assigned.
Subsystem: NO3 transport

- ATP + H2O → ADP + H+ + Phosphate in the cytosol. Nucleoside-triphosphatase (ATP) (EC 3.6.1.15, 3.6.1.3, 3.6.1.5, 3.6.1.8, 3.6.3.1, 3.6.3.10, 3.6.3.11, 3.6.3.12, 3.6.3.14, 3.6.3.15, 3.6.3.16, 3.6.3.17, 3.6.3.18, 3.6.3.19, 3.6.3.2, 3.6.3.20, 3.6.3.21, 3.6.3.22, 3.6.3.23, 3.6.3.24, 3.6.3.25, 3.6.3.26, 3.6.3.27, 3.6.3.28, 3.6.3.29, 3.6.3.3, 3.6.3.30, 3.6.3.31, 3.6.3.32, 3.6.3.33, 3.6.3.34, 3.6.3.35, 3.6.3.36, 3.6.3.37, 3.6.3.38, 3.6.3.39, 3.6.3.4, 3.6.3.40, 3.6.3.41, 3.6.3.42, 3.6.3.43, 3.6.3.44, 3.6.3.46, 3.6.3.47, 3.6.3.48, 3.6.3.49, 3.6.3.5, 3.6.3.50, 3.6.3.51, 3.6.3.52, 3.6.3.53, 3.6.3.54, 3.6.3.6, 3.6.3.7, 3.6.3.8, 3.6.3.9, 3.6.4.1, 3.6.4.10, 3.6.4.11, 3.6.4.12, 3.6.4.13, 3.6.4.2, 3.6.4.3, 3.6.4.4, 3.6.4.5, 3.6.4.6, 3.6.4.7, 3.6.4.8, 3.6.4.9), encoded by k141_34_15 or k141_38_209.
- ATP + H2O → ADP + H+ + Phosphate in the cytosol. ATP maintenance requirement (EC 3.6.1.15, 3.6.1.3, 3.6.1.5), no gene assigned.
Subsystem: Biomass and maintenance functions

- Nitrate + Reduced thioredoxin → H2O + Nitrite + Oxidized thioredoxin in the cytosol. NTRARz, encoded by k141_43_121.
Subsystem: Nitrite metabolism

- All-trans-Heptaprenyl diphosphate + Isopentenyl diphosphate → All-trans-Octaprenyl diphosphate + Diphosphate in the cytosol. R05611, no gene assigned.
Subsystem: Ubiquinone and other terpenoid-quinone biosynthesis

- 2-Oxoglutarate + Pyridoxamine 5'-phosphate → D-Glutamate + Pyridoxal 5'-phosphate in the cytosol. P52O, no gene assigned.
Subsystem: Vitamin B6 metabolism

- H+ + Lipoamide + Pyruvate → S-Acetyldihydrolipoamide + CO2 in the cytosol. Pyruvate dehydrogenase (lipoamide) (EC 1.2.4.1), encoded by k141_24_171.
- S-Acetyldihydrolipoamide + Coenzyme A ⇌ Acetyl-CoA + Dihydrolipoamide in the cytosol. Pyruvate dehydrogenase (dihydrolipoamide) reversible (EC 2.3.1.12, 2.3.1.168), no gene assigned.
Subsystem: Gluconeogenesis

- H2O + Phenethylamine + Pyrroloquinoline-quinone → Ammonium + Phenylacetaldehyde + Reduced pyrroloquinoline-quinone in the periplasm. Phenethylamine pqq  oxidoreductase  deaminating, no gene assigned.
Subsystem: Aromatic Compounds Degradation, Phenylacetyl CoA Catabolom

- D-4'-Phosphopantothenate + CTP + L-Cysteine → N-((R)-4-Phosphopantothenoyl)-L-cysteine + CDP + H+ + Phosphate in the cytosol. Phosphopantothenate-cysteine ligase (EC 6.3.2.5), encoded by k141_19_247.
Subsystem: Vitamins and Cofactor Biosynthesis

- D-4'-Phosphopantothenate + ATP + L-Cysteine → N-((R)-4-Phosphopantothenoyl)-L-cysteine + AMP + H+ + Diphosphate in the cytosol. 4'-Phosphopantothenate:L-cysteine ligase (EC 6.3.2.5), encoded by k141_19_247.
Subsystem: CoA Biosynthesis

- Alpha-D-Ribose 5-phosphate + Uracil → H2O + Pseudouridine 5 phosphate in the cytosol. Pseudouridylate synthase, encoded by k141_43_16.
Subsystem: Translation

- Phosphoenolpyruvate [cytosol] + D-Sorbitol [extracellular space] → Pyruvate [cytosol] + D-Sorbitol 6-phosphate [cytosol]. D-sorbitol transport via PEP:Pyr PTS, encoded by k141_58_62.
Subsystem: PEP-dependent transporter

- D-Fructose 6-phosphate + UDPglucose → H+ + Sucrose 6-phosphate + UDP in the cytosol. Sucrose phosphate synthase (EC 2.4.1.14), encoded by k141_19_3.
Subsystem: Glycogen and sucrose metabolism

- ATP + Thiamin → AMP + H+ + Thiamine diphosphate in the cytosol. Thiamine diphosphokinase (EC 2.7.6.2), no gene assigned.
Subsystem: Thiamine metabolism

- 2-Oxoglutarate + L-Tryptophan ⇌ L-Glutamate + Indolepyruvate in the cytosol. Tryptophan transaminase (EC 2.6.1.27), encoded by k141_38_30 or k141_46_69.
Subsystem: Tryptophan metabolism

- H2O + UDP-N-acetyl-D-glucosamine ⇌ N-Acetyl-D-mannosamine + H+ + UDP in the cytosol. UDP-N-acetyl-D-glucosamine 2-epimerase (Hydrolysis) (EC 3.2.1.183, 5.1.3.14, 5.1.3.7), encoded by k141_26_98 or k141_43_51.
- UDP-N-acetyl-D-glucosamine ⇌ UDP-N-acetyl-D-galactosamine in the cytosol. UDP-N-acetylglucosamine 4-epimerase (EC 5.1.3.2, 5.1.3.7), encoded by k141_43_51 or k141_49_170.
Subsystem: Aminosugar metabolism

- Undecaprenyl-diphospho-N-acetylmuramoyl-L-alanyl-gamma-D-glutamyl-L-lysyl-D-alanyl-D-alanine + UDP-N-acetyl-D-glucosamine → H+ + Undecaprenyl-diphospho-N-acetylmuramoyl-(N-acetylglucosamine)-L-alanyl-gamma-D-glutamyl-L-lysyl-D-alanyl-D-alanine + UDP in the cytosol. UDP-N-acetylglucosamine-N-acetylmuramyl-(pentapeptide)pyrophosphoryl-undecaprenol N-acetylglucosamine transferase (EC 2.4.1.227), encoded by k141_26_41.
Subsystem: Peptidoglycan Metabolism